One subsystem of M_barkeri_iAF692 (ankueken/network_reduction_by_balanced_complexes), a genome-scale metabolic model of an organism or community that the file does not name: 3 reactions.
The model file names no subsystems; reactions are grouped by the subsystem or pathway that their identifiers have in BiGG, VMH, KEGG or MetaCyc, so a group may be only a fragment of its pathway.

1. Nucleoside-triphosphatase (UTP), EC 3.1.3.2, 3.6.1.15, 3.6.1.39
   H2O + UTP C9H11N2O15P3 -> H+ + Phosphate + UDP C9H11N2O12P2  (cytosol)

2. DCMP deaminase, EC 3.5.4.12
   DCMP C9H12N3O7P + H2O + H+ -> DUMP C9H11N2O8P + Ammonium  (cytosol)

3. DCMP deaminase, EC 3.5.4.12
   DUMP C9H11N2O8P + Ammonium -> DCMP C9H12N3O7P + H2O + H+  (cytosol)

Subsystem: Pyrimidine metabolism